Transport, Outer Membrane in Escherichia coli (genome 562.55805)
Subsystem of BiGGr 562_55805, a genome-scale metabolic model of Escherichia coli (genome 562.55805). It holds 39 reactions and 18 genes.
The model file names no subsystems; reactions are grouped by the subsystem or pathway that their identifiers have in BiGG, VMH, KEGG or MetaCyc, so a group may be only a fragment of its pathway.

1. Guanine transport via diffusion (extracellular to periplasm)
   guanine [extracellular space] <=> guanine [periplasm]
   Genes: ALJNPMLL_03664

2. inosine transport via diffusion (extracellular to periplasm)
   inosine [extracellular space] <=> inosine [periplasm]
   Genes: ALJNPMLL_03664

3. maltoseMaltotriose transport via diffusion (extracellular to periplasm) irreversible
   maltose [extracellular space] => maltose [periplasm]
   Genes: ALJNPMLL_04418

4. deoxyuridine transport via diffusion (extracellular to periplasm)
   2'-deoxyuridine [extracellular space] <=> 2'-deoxyuridine [periplasm]
   Genes: ALJNPMLL_03664

5. aerobactin secretion (to extracellular)
   aerobactinate(3-) [periplasm] + hydron [periplasm] => aerobactinate(3-) [extracellular space] + hydron [cytosol]

6. uridine transport via diffusion (extracellular to periplasm)
   uridine [extracellular space] <=> uridine [periplasm]
   Genes: ALJNPMLL_03664

7. protoheme transport irreversible out via diffusion (periplasm to extracellular)
   ferroheme b(2-) [periplasm] => ferroheme b(2-) [extracellular space]

8. Fatty acid (dodecanoate) transport via facilitated irreversible diffusion (extracellular to periplasm)
   dodecanoate [extracellular space] => dodecanoate [periplasm]
   Genes: ALJNPMLL_01571

9. Tetradecanoate transport via facilitated irreversible diffusion (extracellular to periplasm)
   tetradecanoate [extracellular space] => tetradecanoate [periplasm]
   Genes: ALJNPMLL_01571

10. Hexadecanoate transport via facilitated irreversible diffusion (extracellular to periplasm)
   hexadecanoate [extracellular space] => hexadecanoate [periplasm]
   Genes: ALJNPMLL_01571

11. Octadecanoate transport via facilitated irreversible diffusion (extracellular to periplasm)
   octadecanoate [extracellular space] => octadecanoate [periplasm]
   Genes: ALJNPMLL_01571

12. Octadecenoate (n-C18:1) transport via facilitated irreversible diffusion (extracellular to periplasm)
   oleate [extracellular space] => oleate [periplasm]
   Genes: ALJNPMLL_01571

13. adenosine transport via diffusion (extracellular to periplasm)
   adenosine [extracellular space] <=> adenosine [periplasm]
   Genes: ALJNPMLL_03664

14. deoxyadenosine transport via diffusion (extracellular to periplasm)
   2'-deoxyadenosine [extracellular space] <=> 2'-deoxyadenosine [periplasm]
   Genes: ALJNPMLL_03664

15. deoxycytidine transport via diffusion (extracellular to periplasm)
   2'-deoxycytidine [extracellular space] <=> 2'-deoxycytidine [periplasm]
   Genes: ALJNPMLL_03664

16. N-acetylneuraminate transport via diffusion (extracellular to periplasm)
   N-acetyl-beta-neuraminate [extracellular space] <=> N-acetyl-beta-neuraminate [periplasm]
   Genes: ALJNPMLL_04160 or ALJNPMLL_03049 or ALJNPMLL_01698

17. copper transport out via proton antiport
   copper(1+) [cytosol] + hydron [extracellular space] => copper(1+) [extracellular space] + hydron [cytosol]
   Genes: ALJNPMLL_03465 and ALJNPMLL_03463 and ALJNPMLL_03464 and ALJNPMLL_03462

18. Tetradecenoate transport via facilitated irreversible diffusion (extracellular to periplasm)
   myristoleate [extracellular space] => myristoleate [periplasm]
   Genes: ALJNPMLL_01571

19. Hexadecenoate transport via facilitated irreversible diffusion (extracellular to periplasm)
   palmitoleate [extracellular space] => palmitoleate [periplasm]
   Genes: ALJNPMLL_01571

20. myo-inositol phosphate transport via diffusion (extracellular to periplasm)
   myo-inositol hexakisphosphate(12-) [extracellular space] => myo-inositol hexakisphosphate(12-) [periplasm]

21. Chloramphenicol transport via TolC system
   chloramphenicol [periplasm] + hydron [periplasm] => chloramphenicol [extracellular space] + hydron [cytosol]
   Genes: (ALJNPMLL_03610 and ALJNPMLL_00772 and ALJNPMLL_01456) or (ALJNPMLL_03610 and ALJNPMLL_00772 and ALJNPMLL_03611)

22. Minocycline transport via TolC system
   hydron [periplasm] + minocycline zwitterion [periplasm] => hydron [cytosol] + minocycline zwitterion [extracellular space]
   Genes: (ALJNPMLL_03610 and ALJNPMLL_00772 and ALJNPMLL_01456) or (ALJNPMLL_03610 and ALJNPMLL_00772 and ALJNPMLL_03611)

23. Doxorubicin transport via TolC system
   doxorubicin [periplasm] + hydron [periplasm] => doxorubicin [extracellular space] + hydron [cytosol]
   Genes: (ALJNPMLL_03610 and ALJNPMLL_00772 and ALJNPMLL_03611) or (ALJNPMLL_03610 and ALJNPMLL_00772 and ALJNPMLL_01456)

24. Tetracycline transport via TolC system
   hydron [periplasm] + tetracycline zwitterion [periplasm] => hydron [cytosol] + tetracycline zwitterion [extracellular space]
   Genes: (ALJNPMLL_03610 and ALJNPMLL_00772 and ALJNPMLL_01456) or (ALJNPMLL_03610 and ALJNPMLL_00772 and ALJNPMLL_03611)

25. Methane Transport(extracellular via diffusion)
   methane [extracellular space] <=> methane [periplasm]

26. 2,3-dihydroxypropane 1-sulfonate transport via diffusion
   3-sulfopropanediol(1-) [extracellular space] <=> 3-sulfopropanediol(1-) [periplasm]
   Genes: ALJNPMLL_04601

27. 2-Deoxy-D-glucose transport via diffusion (extracellular)
   2-deoxy-D-glucopyranose [extracellular space] <=> 2-deoxy-D-glucopyranose [periplasm]
   Genes: ALJNPMLL_02594 or ALJNPMLL_03799 or ALJNPMLL_01698 or ALJNPMLL_03049

28. sulphoquinovose transport via diffusion
   6-sulfo-alpha-D-quinovose(1-) [extracellular space] <=> 6-sulfo-alpha-D-quinovose(1-) [periplasm]
   Genes: ALJNPMLL_04601

29. Ai2 transport, outer membrane
   (2R,4S)-2-methyltetrahydrofuran-2,3,3,4-tetrol [extracellular space] <=> (2R,4S)-2-methyltetrahydrofuran-2,3,3,4-tetrol [periplasm]
   Genes: ALJNPMLL_01698 or ALJNPMLL_03049 or ALJNPMLL_03799 or ALJNPMLL_02594

30. cesium transport via diffusion
   caesium(1+) [extracellular space] <=> caesium(1+) [periplasm]
   Genes: ALJNPMLL_03049 or ALJNPMLL_01698 or ALJNPMLL_03799 or ALJNPMLL_02594

31. methylphosphonic acid transport via diffusion (extracellular to periplasm)
   methylphosphonate(1-) [extracellular space] <=> methylphosphonate(1-) [periplasm]
   Genes: ALJNPMLL_03049 or ALJNPMLL_03799 or ALJNPMLL_01698 or ALJNPMLL_02594

32. p-aminobenzoyl glutamate transport via diffusion (extracellular to periplasm)
   N-(4-aminobenzoyl)-L-glutamate [extracellular space] <=> N-(4-aminobenzoyl)-L-glutamate [periplasm]
   Genes: ALJNPMLL_03799 or ALJNPMLL_02594 or ALJNPMLL_01698 or ALJNPMLL_03049

33. Cob(1)alamin transport via ton system (extermal)
   cob(I)alamin(1-) [extracellular space] + hydron [periplasm] => cob(I)alamin(1-) [periplasm] + hydron [cytosol]
   Genes: GAP

34. Cobinamide transport via ton system (extermal)
   cobinamide [extracellular space] + hydron [periplasm] => cobinamide [periplasm] + hydron [cytosol]
   Genes: GAP

35. Adenosylcobalimin transport via ton system (extermal)
   cobamamide [extracellular space] + hydron [periplasm] => cobamamide [periplasm] + hydron [cytosol]
   Genes: GAP

36. Novobiocin transport via TolC system
   hydron [periplasm] + novobiocin [periplasm] => hydron [cytosol] + novobiocin [extracellular space]
   Genes: (ALJNPMLL_03610 and ALJNPMLL_00772 and ALJNPMLL_01456) or (ALJNPMLL_03610 and ALJNPMLL_00772 and ALJNPMLL_03611)

37. Novobiocin transport via diffusion (extracellular to periplasm)
   novobiocin [extracellular space] <=> novobiocin [periplasm]
   Genes: none (spontaneous)

38. Rifampin transport via TolC system
   hydron [periplasm] + rifampicin [periplasm] => hydron [cytosol] + rifampicin [extracellular space]
   Genes: (ALJNPMLL_03610 and ALJNPMLL_00772 and ALJNPMLL_03611) or (ALJNPMLL_03610 and ALJNPMLL_00772 and ALJNPMLL_01456)

39. Rifampin transport via diffusion (extracellular to periplasm)
   rifampicin [extracellular space] <=> rifampicin [periplasm]
   Genes: none (spontaneous)

Genes: ALJNPMLL_03664, ALJNPMLL_04418, ALJNPMLL_01571, ALJNPMLL_04160, ALJNPMLL_03049, ALJNPMLL_01698, ALJNPMLL_03465, ALJNPMLL_03463, ALJNPMLL_03464, ALJNPMLL_03462, ALJNPMLL_03610, ALJNPMLL_00772, ALJNPMLL_01456, ALJNPMLL_03611, ALJNPMLL_04601, ALJNPMLL_02594, ALJNPMLL_03799, GAP